Cardiolipin Biosynthesis CL(i-13:0/i-17:0/i-17:0/i-14:0) (SMP0058712, PW059637)

Organism: Homo sapiens
Category: Disease

Summary
Cardiolipin (CL) is an important component of the inner mitochondrial membrane where it constitutes about 20% of the total lipid composition. It is essential for the optimal function of numerous enzymes that are involved in mitochondrial energy metabolism. (Wikipedia) Cardiolipin biosynthesis occurs mainly in the mitochondria, but there also exists an alternative synthesis route for CDP-diacylglycerol that takes place in the endoplasmic reticulum. This second route may supplement this pathway. All membrane-localized enzymes are coloured dark green in the image. First, dihydroxyacetone phosphate (or glycerone phosphate) from glycolysis is used by the cytosolic enzyme glycerol-3-phosphate dehydrogenase [NAD(+)] to synthesize sn-glycerol 3-phosphate. Second, the mitochondrial outer membrane enzyme glycerol-3-phosphate acyltransferase esterifies an acyl-group to the sn-1 position of sn-glycerol 3-phosphate to form 1-acyl-sn-glycerol 3-phosphate (lysophosphatidic acid or LPA). Third, the enzyme 1-acyl-sn-glycerol-3-phosphate acyltransferase converts LPA into phosphatidic acid (PA or 1,2-diacyl-sn-glycerol 3-phosphate) by esterifying an acyl-group to the sn-2 position of the glycerol backbone. PA is then transferred to the inner mitochondrial membrane to continue cardiolipin synthesis. Fourth, magnesium-dependent phosphatidate cytidylyltransferase catalyzes the conversion of PA into CDP-diacylglycerol. Fifth, CDP-diacylglycerol--glycerol-3-phosphate 3-phosphatidyltransferase synthesizes phosphatidylglycerophosphate (PGP). Sixth, phosphatidylglycerophosphatase and protein-tyrosine phosphatase dephosphorylates PGP to form phosphatidylglycerol (PG). Last, cardiolipin synthase catalyzes the synthesis of cardiolipin by transferring a phosphatidyl group from a second CDP-diacylglycerol to PG. It requires a divalent metal cation cofactor. Newly synthesized cardiolipins undergo remodeling, a process carried out by the enzyme tafazzin. A mutated tafazzin gene disrupts this post-synthetic remodeling and causes Barth syndrome (BTHS), an X-linked human disease (PMID: 16973164). BTHS patients seem to lack acyl specificity and consequently, many potential cardiolipin species can exist (PMID: 16226238).

Steps
1. NADH + Dihydroxyacetone phosphate + Hydrogen Ion => NAD + Glycerol 3-phosphate; enzyme: Glycerol-3-phosphate dehydrogenase [NAD(+)], cytoplasmic (GPD1)
2. Isotridecanoyl-CoA + Glycerol 3-phosphate => Coenzyme A + LPA(i-13:0/0:0); enzyme: Glycerol-3-phosphate acyltransferase 1, mitochondrial (GPAM)
3. LPA(i-13:0/0:0) + Isoheptadecanoyl-CoA => Coenzyme A + PA(i-13:0/i-17:0); enzyme: 1-acyl-sn-glycerol-3-phosphate acyltransferase epsilon (AGPAT5)
4. Cytidine triphosphate + PA(i-13:0/i-17:0) => CDP-DG(i-13:0/i-17:0) + Pyrophosphate; enzyme: Phosphatidate cytidylyltransferase 2 (CDS2); EC 2.7.7.41
5. CDP-DG(i-13:0/i-17:0) + Glycerol 3-phosphate => Cytidine monophosphate + PGP(i-13:0/i-17:0); enzyme: CDP-diacylglycerol--glycerol-3-phosphate 3-phosphatidyltransferase, mitochondrial (PGS1); EC 2.7.8.5
6. Water + PGP(i-13:0/i-17:0) => PG(i-13:0/i-17:0) + Phosphate; enzyme: Phosphatidylglycerophosphatase and protein-tyrosine phosphatase 1 (PTPMT1)
7. CDP-DG(i-17:0/i-14:0) + PG(i-13:0/i-17:0) => Cytidine monophosphate + CL(i-13:0/i-17:0/i-17:0/i-14:0); enzyme: Cardiolipin synthase (CRLS1)

Linked pathways
Glycolysis via Dihydroxyacetone phosphate

Proteins
Phosphatidate cytidylyltransferase 2 (CDS2, O95674); Cardiolipin synthase (CRLS1, Q9UJA2); CDP-diacylglycerol--glycerol-3-phosphate 3-phosphatidyltransferase, mitochondrial (PGS1, Q32NB8); Glycerol-3-phosphate acyltransferase 1, mitochondrial (GPAM, Q9HCL2); Glycerol-3-phosphate dehydrogenase [NAD(+)], cytoplasmic (GPD1, P21695); Phosphatidylglycerophosphatase and protein-tyrosine phosphatase 1 (PTPMT1, Q8WUK0); 1-acyl-sn-glycerol-3-phosphate acyltransferase epsilon (AGPAT5, Q9NUQ2)

Metabolites
CDP-DG(i-13:0/i-17:0); CDP-DG(i-17:0/i-14:0); CL(i-13:0/i-17:0/i-17:0/i-14:0); Coenzyme A; Cytidine monophosphate; Cytidine triphosphate; Dihydroxyacetone phosphate; Glycerol 3-phosphate; Hydrogen Ion; Isoheptadecanoyl-CoA; Isotridecanoyl-CoA; LPA(i-13:0/0:0); NAD; NADH; PA(i-13:0/i-17:0); PG(i-13:0/i-17:0); PGP(i-13:0/i-17:0); Phosphate; Pyrophosphate; Water

References
PMID 16678169, PMID 21173190, PMID 22409430, PMID 18238778, PMID 16460752, PMID 24549054, PMID 7772607, PMID 14702039, PMID 17974005